# Cardiolipin Biosynthesis CL(14:0/14:0/14:0/22:5(7Z,10Z,13Z,16Z,19Z)) (SMP0198788)

Organism: Homo sapiens
Category: Metabolite Pathway / Metabolic

## Description
Cardiolipin (CL) is an important component of the inner mitochondrial membrane where it constitutes about 20% of the total lipid composition. It is essential for the optimal function of numerous enzymes that are involved in mitochondrial energy metabolism (Wikipedia). Cardiolipin biosynthesis occurs mainly in the mitochondria, but there also exists an alternative synthesis route for CDP-diacylglycerol that takes place in the endoplasmic reticulum. This second route may supplement this pathway. All membrane-localized enzymes are coloured dark green in the image. First, dihydroxyacetone phosphate (or glycerone phosphate) from glycolysis is used by the cytosolic enzyme glycerol-3-phosphate dehydrogenase [NAD(+)] to synthesize sn-glycerol 3-phosphate. Second, the mitochondrial outer membrane enzyme glycerol-3-phosphate acyltransferase esterifies an acyl-group to the sn-1 position of sn-glycerol 3-phosphate to form 1-acyl-sn-glycerol 3-phosphate (lysophosphatidic acid or LPA). Third, the enzyme 1-acyl-sn-glycerol-3-phosphate acyltransferase converts LPA into phosphatidic acid (PA or 1,2-diacyl-sn-glycerol 3-phosphate) by esterifying an acyl-group to the sn-2 position of the glycerol backbone. PA is then transferred to the inner mitochondrial membrane to continue cardiolipin synthesis. Fourth, magnesium-dependent phosphatidate cytidylyltransferase catalyzes the conversion of PA into CDP-diacylglycerol. Fifth, CDP-diacylglycerol--glycerol-3-phosphate 3-phosphatidyltransferase synthesizes phosphatidylglycerophosphate (PGP). Sixth, phosphatidylglycerophosphatase and protein-tyrosine phosphatase dephosphorylates PGP to form phosphatidylglycerol (PG). Last, cardiolipin synthase catalyzes the synthesis of cardiolipin by transferring a phosphatidyl group from a second CDP-diacylglycerol to PG. It requires a divalent metal cation cofactor.

## Reactions among these elements
1. Dihydroxyacetone phosphate + NADH => Glycerol 3-phosphate + NAD; catalyst: Glycerol-3-phosphate dehydrogenase [NAD(+)], cytoplasmic (GPD1)
2. CDP-DG(14:0/14:0) + Glycerol 3-phosphate => PGP(14:0/14:0) + Cytidine monophosphate; catalyst: CDP-diacylglycerol--glycerol-3-phosphate 3-phosphatidyltransferase, mitochondrial
3. Tetradecanoyl-CoA  + Glycerol 3-phosphate => Coenzyme A + LysoPA(14:0/0:0); catalyst: Glycerol-3-phosphate acyltransferase (GPAM), glycerol-3-phosphate acyltransferase
4. LysoPA(14:0/0:0) + Tetradecanoyl-CoA  => Coenzyme A + PA(14:0/14:0); catalyst: 1-Acyl-sn-glycerol-3-phosphate acyltransferase epsilon

## Proteins
Glycerol-3-phosphate dehydrogenase [NAD(+)], cytoplasmic (GPD1, P21695); 1-Acyl-sn-glycerol-3-phosphate acyltransferase epsilon (AGPAT5, Q9NUQ2); Phosphatidate cytidylyltransferase 2 (CDS2, O95674); CDP-diacylglycerol--glycerol-3-phosphate 3-phosphatidyltransferase, mitochondrial (PGS1, Q32NB8); Phosphatidylglycerophosphatase and protein-tyrosine phosphatase 1 (PTPMT1, Q8WUK0); Cardiolipin synthase (CRLS1, Q9UJA2); Glycerol-3-phosphate acyltransferase

## Genes in the diagram
GPAM

## Metabolites
CDP-DG(14:0/14:0); Coenzyme A; Cytidine monophosphate; Cytidine triphosphate; Dihydroxyacetone phosphate; Glycerol 3-phosphate; Hydrogen Ion; LysoPA(14:0/0:0); NAD; NADH; PA(14:0/14:0); PG(16:0/16:0); PGP(14:0/14:0); Phosphate; Pyrophosphate; Tetradecanoyl-CoA ; Water

## References
PMID 16678169, PMID 21173190, PMID 22409430, PMID 18238778, PMID 24549054, PMID 7772607, PMID 14702039, PMID 17974005